Path2Models BMID000000142186: Inositol phosphate metabolism
Organism: Geobacillus sp. GHH01
6 reactions and 4 genes.
The model assigns no subsystems; reactions are grouped by the KEGG pathway of their KEGG reaction, so a group may be only a fragment of its pathway. Arrows are two-way because the pipeline did not curate directions.

1. D-glyceraldehyde-3-phosphate aldose-ketose-isomerase (MNXR5115_i), EC 5.3.1.1
   glycerone phosphate <-> D-glyceraldehyde 3-phosphate  (intracellular)
   Genes: GHH_c31270

2. 1D-myo-Inositol 3-phosphate phosphohydrolase (MNXR3546_i), EC 3.1.3.25
   H2O + 1D-myo-inositol 3-phosphate(2-) <-> myo-inositol + phosphate  (intracellular)
   Genes: GHH_c10060

3. 1D-myo-Inositol 4-phosphate phosphohydrolase (MNXR3547_i), EC 3.1.3.25
   H2O + 1D-myo-inositol 4-phosphate(2-) <-> myo-inositol + phosphate  (intracellular)
   Genes: GHH_c10060

4. 1D-myo-Inositol 1-phosphate phosphohydrolase (MNXR3542_i), EC 3.1.3.25
   H2O + 1D-myo-inositol 1-phosphate(2-) <-> myo-inositol + phosphate  (intracellular)
   Genes: GHH_c10060

5. 3-Oxopropanoate:NAD+ oxidoreductase (decarboxylating, CoA-acetylating) (MNXR3607_i), EC 1.2.1.-, 1.2.1.18, 1.2.1.27
   CoA + 3-oxopropanoate + NAD(+) <-> NADH(2-) + CO(2) + acetyl-CoA(4-)  (intracellular)
   Genes: GHH_c13380 or GHH_c20220

6. 3-Oxopropanoate:NADP+ oxidoreductase (decarboxylating, CoA-acetylating) (MNXR5704_i), EC 1.2.1.-, 1.2.1.18
   CO(2) + acetyl-CoA(4-) + NADPH <-> CoA + 3-oxopropanoate + NADP(+)  (intracellular)
   Genes: GHH_c13380 or GHH_c20220